NAD metabolism in Streptococcus mutans N66
Subsystem of AGORA2 Streptococcus mutans N66, a genome-scale metabolic model of Streptococcus mutans N66, version 2.01. It holds 14 reactions and 16 genes.

1. NAD Kinase (NADK), EC 2.7.1.23
   ATP + NAD+ -> ADP + H+ + NADP+  (cytosol)
   Genes: SMU76_RS03075

2. NAD kinase (dTTP) (NADK2), EC 2.7.1.23
   dTTP + NAD+ -> dTDP + H+ + NADP+  (cytosol)
   Genes: SMU76_RS03075

3. nicotinamide-nucleotide adenylyltransferase (NMNAT), EC 2.7.7.1, 2.7.7.18
   ATP + H+ + NMN -> NAD+ + Diphosphate  (cytosol)
   Genes: SMU76_RS07875

4. NMN phosphatase (NMNPH), EC 3.1.3.2
   ADP + H+ + NMN -> ATP + N-Ribosylnicotinamide  (cytosol)
   Genes: SMU76_RS06180

5. Purine-Nucleoside Phosphorylase (PNP), EC 2.4.2.-, 2.4.2.1
   phosphate + N-Ribosylnicotinamide <-> H+ + Nicotinamide + alpha-D-Ribose 1-phosphate  (cytosol)
   Genes: (SMU76_RS04810 or SMU76_RS04800) or SMU76_RS04800 or (deoD or WP_002263213.1 or WP_002279583.1)

6. nicotinamidase (NNAM), EC 3.5.1.19
   H2O + Nicotinamide -> Nicotinate + Ammonium  (cytosol)
   Genes: SMU76_RS08225

7. NAPRTase (NAPRT), EC 2.4.2.11
   H+ + Nicotinate + 5-Phospho-alpha-D-ribose 1-diphosphate -> Nicotinate D-ribonucleotide + Diphosphate  (cytosol)
   Genes: SMU76_RS01965 or WP_002290353.1

8. Nicotinate-Nucleotide Adenylyltransferase (NNATr), EC 2.7.7.1, 2.7.7.18
   ATP + H+ + Nicotinate D-ribonucleotide -> Deamino-NAD+ + Diphosphate  (cytosol)
   Genes: 857124.3.390_4.peg

9. NAD synthase (nh3) (NADS1), EC 6.3.1.5, 6.3.5.1
   ATP + Deamino-NAD+ + Ammonium -> AMP + H+ + NAD+ + Diphosphate  (cytosol)
   Genes: 857124.3.1600.peg

10. NAD Synthase (Glutamine-Hydrolysing) (NADS2), EC 6.3.5.1
   ATP + Deamino-NAD+ + L-glutamine + H2O -> AMP + L-glutamate + H+ + NAD+ + Diphosphate  (cytosol)
   Genes: WP_002263132.1

11. Nicotinate-nucleotide dimethylbenzimidazole phosphoribosyltransferase (NNDMBRT), EC 2.4.2.21
   5,6-Dimethylbenzimidazole + Nicotinate D-ribonucleotide -> N1-(5-Phospho-alpha-D-ribosyl)-5,6-dimethylbenzimidazole + H+ + Nicotinate  (cytosol)

12. nucleotide phosphatase (NP1_r), EC 2.4.2.1
   H+ + Nicotinate + alpha-D-Ribose 1-phosphate <-> Nicotinate D-ribonucleoside + phosphate  (cytosol)
   Genes: (SMU76_RS04800 or SMU76_RS04810) or (WP_002263213.1 or deoD or WP_002279583.1)

13. Nicotinate D-Ribonucleotide Phosphohydrolase (NT5C), EC 3.1.3.-, 3.1.3.5
   H2O + Nicotinate D-ribonucleotide -> Nicotinate D-ribonucleoside + phosphate  (cytosol)
   Genes: SMU76_RS01315

14. NADH peroxidase (NPR)
   Hydrogen peroxide + H+ + NADH -> 2 H2O + NAD+  (cytosol)
   Genes: SMU76_RS06305 or SMU76_RS06305